CDP-diglyceride synthetase (Phosphatidate cytidylyltransferase, cdsA, UniProt P0ABG1) (part 2 of 2)

Organism: Escherichia coli K-12

Reactions catalysed
DG(16:1(9Z)/19:0cycw8/0:0) + Cytidine triphosphate + Hydrogen Ion => CDP-DG(16:1(9Z)/19:0cycw8) + Pyrophosphate
DG(17:0cycw7/14:0/0:0) + Cytidine triphosphate + Hydrogen Ion => CDP-DG(17:0cycw7/14:0) + Pyrophosphate
DG(17:0cycw7/15:0cycw5/0:0) + Cytidine triphosphate + Hydrogen Ion => CDP-DG(17:0cycw7/15:0cycw5) + Pyrophosphate
DG(17:0cycw7/16:0/0:0) + Cytidine triphosphate + Hydrogen Ion => CDP-DG(17:0cycw7/16:0) + Pyrophosphate
DG(18:1(11Z)/0:0/18:0) + Cytidine triphosphate + Hydrogen Ion => CDP-DG(18:1(11Z)/18:0) + Pyrophosphate
DG(18:1(11Z)/0:0/18:1(9Z)) + Cytidine triphosphate + Hydrogen Ion => CDP-DG(18:1(11Z)/18:1(9Z)) + Pyrophosphate
DG(18:1(9Z)/15:0cycw5/0:0) + Cytidine triphosphate + Hydrogen Ion => CDP-DG(18:1(9Z)/15:0cycw5) + Pyrophosphate
DG(18:1(9Z)/19:0cycw8/0:0) + Cytidine triphosphate + Hydrogen Ion => CDP-DG(18:1(9Z)/19:0cycw8) + Pyrophosphate
2 DG(15:0cycw5/16:1(9Z)/0:0) + Cytidine triphosphate + Hydrogen Ion => 2 CDP-DG(15:0cycw5/16:0) + Pyrophosphate
2 DG(15:0cycw5/18:1(9Z)/0:0) + Cytidine triphosphate + Hydrogen Ion => 2 CDP-DG(18:1(9Z)/18:1(9Z)) + Pyrophosphate
DG(16:1(9Z)/19:0/0:0) + Cytidine triphosphate + Hydrogen Ion => CDP-DG(16:1(9Z)/19:0) + Pyrophosphate
2 DG(18:1(11Z)/0:0/18:1(9Z)) + Cytidine triphosphate + Hydrogen Ion => 2 CDP-DG(18:1(11Z)/18:1(9Z)) + Pyrophosphate
2 DG(18:1(9Z)/0:0/18:1(11Z)) + Cytidine triphosphate + Hydrogen Ion => 2 CDP-DG(18:1(9Z)/18:1(11Z)) + Pyrophosphate
DG(18:1(9Z)/18:1(9Z)/0:0) + Cytidine triphosphate + Hydrogen Ion => 2 CDP-DG(18:1(9Z)/18:1(9Z)) + Pyrophosphate
2 DG(18:1(9Z)/18:1(9Z)/0:0) + Cytidine triphosphate + Hydrogen Ion => 2 CDP-DG(18:1(9Z)/18:1(9Z)) + Pyrophosphate
Cytidine triphosphate + Hydrogen Ion + Phosphatidic Acid => Pyrophosphate + a CDP-diacylglycerol 
PA(14:0/16:0) + Cytidine triphosphate + Hydrogen Ion => CDP-DG1(00:0/00:0) + Pyrophosphate
PA(14:0/16:0) + Cytidine triphosphate + Hydrogen Ion => CDP-DG(14:0/16:0) + Pyrophosphate
PA(14:0/16:1(9Z)) + Cytidine triphosphate + Hydrogen Ion => CDP-DG(14:0/16:1(9Z)) + Pyrophosphate
PA(14:0/18:1(9Z)) + Cytidine triphosphate + Hydrogen Ion => CDP-DG(14:0/18:1(9Z)) + Pyrophosphate
PA(16:0/14:0) + Cytidine triphosphate + Hydrogen Ion => CDP-DG(16:0/14:0) + Pyrophosphate
PA(16:0/16:0) + Cytidine triphosphate + Hydrogen Ion => CDP-DG(16:0/16:0) + Pyrophosphate
PA(16:0/16:1(9Z)) + Cytidine triphosphate + Hydrogen Ion => CDP-DG(16:0/16:1(9Z)) + Pyrophosphate
PA(16:0/18:1(9Z)) + Cytidine triphosphate + Hydrogen Ion => CDP-DG(16:0/18:1(9Z)) + Pyrophosphate
PA(16:1(9Z)/14:0) + Cytidine triphosphate + Hydrogen Ion => CDP-DG(16:1(9Z)/14:0) + Pyrophosphate
PA(16:1(9Z)/16:0) + Cytidine triphosphate + Hydrogen Ion => CDP-DG(16:1(9Z)/16:0) + Pyrophosphate
PA(18:1(9Z)/14:0) + Cytidine triphosphate + Hydrogen Ion => CDP-DG(18:1(9Z)/14:0) + Pyrophosphate
PA(16:1(9Z)/16:1(9Z)) + Cytidine triphosphate + Hydrogen Ion => CDP-DG(16:1(9Z)/16:1(9Z)) + Pyrophosphate
PA(16:1(9Z)/18:1(9Z)) + Cytidine triphosphate + Hydrogen Ion => CDP-DG(16:1(9Z)/18:1(9Z)) + Pyrophosphate
PA(18:1(9Z)/16:0) + Cytidine triphosphate + Hydrogen Ion => CDP-DG(18:1(9Z)/16:0) + Pyrophosphate
PA(18:1(9Z)/16:1(9Z)) + Cytidine triphosphate + Hydrogen Ion => CDP-DG(18:1(9Z)/16:1(9Z)) + Pyrophosphate
PA(18:1(9Z)/18:1(9Z)) + Cytidine triphosphate + Hydrogen Ion => CDP-DG(18:1(9Z)/18:1(9Z)) + Pyrophosphate
PA(16:0/12:0) + Cytidine triphosphate + Hydrogen Ion => CDP-DG(16:0/12:0) + Pyrophosphate
PA(16:1(9Z)/10:0) + Cytidine triphosphate + Hydrogen Ion => CDP-DG(16:1(9Z)/10:0) + Pyrophosphate
PA(16:1(9Z)/12:0) + Cytidine triphosphate + Hydrogen Ion => CDP-DG(16:1(9Z)/12:0) + Pyrophosphate
PA(16:1(9Z)/19:0) + Cytidine triphosphate + Hydrogen Ion => CDP-DG(16:1(9Z)/19:0) + Pyrophosphate
PA(17:0/16:1(9Z)) + Cytidine triphosphate + Hydrogen Ion => CDP-DG(17:0/16:1(9Z)) + Pyrophosphate
PA(18:0/10:0) + Cytidine triphosphate + Hydrogen Ion => CDP-DG(18:0/10:0) + Pyrophosphate
PA(18:0/12:0) + Cytidine triphosphate + Hydrogen Ion => CDP-DG(18:0/12:0) + Pyrophosphate
PA(18:1(11Z)/10:0) + Cytidine triphosphate + Hydrogen Ion => CDP-DG(18:1(11Z)/10:0) + Pyrophosphate
PA(18:1(11Z)/12:0) + Cytidine triphosphate + Hydrogen Ion => CDP-DG(18:1(11Z)/12:0) + Pyrophosphate
PA(18:1(11Z)/17:0) + Cytidine triphosphate + Hydrogen Ion => CDP-DG(18:1(11Z)/17:0) + Pyrophosphate
PA(18:1(11Z)/19:0) + Cytidine triphosphate + Hydrogen Ion => CDP-DG(18:1(11Z)/19:0) + Pyrophosphate
PA(19:0/16:1(9Z)) + Cytidine triphosphate + Hydrogen Ion => CDP-DG(19:0/16:1(9Z)) + Pyrophosphate
PA(19:0/18:1(11Z)) + Cytidine triphosphate + Hydrogen Ion => CDP-DG(19:0/18:1(11Z)) + Pyrophosphate
PA(18:2(9Z,12Z)/18:2(9Z,12Z)) + Cytidine triphosphate + Hydrogen Ion => CDP-DG(18:2(9Z,12Z)/18:2(9Z,12Z)) + Pyrophosphate
PA(12:0/12:0) + Cytidine triphosphate + Hydrogen Ion => CDP-DG(12:0/12:0) + Pyrophosphate
PA(19:1(9Z)/16:1(9Z)) + Cytidine triphosphate + Hydrogen Ion => CDP-DG(19:1(9Z)/16:1(9Z)) + Pyrophosphate
PA(14:0/19:0cycw7) + Cytidine triphosphate + Hydrogen Ion => CDP-DG(14:0/19:0cycw7) + Pyrophosphate
PA(15:0cycw5/16:1(9Z)) + Cytidine triphosphate + Hydrogen Ion => CDP-DG(15:0cycw5/16:1(9Z)) + Pyrophosphate
PA(15:0cycw5/17:0cycw7) + Cytidine triphosphate + Hydrogen Ion => CDP-DG(15:0cycw5/17:0cycw7) + Pyrophosphate
PA(15:0cycw5/18:1(9Z)) + Cytidine triphosphate + Hydrogen Ion => CDP-DG(15:0cycw5/18:1(9Z)) + Pyrophosphate
PA(15:0cycw5/19:0cycw7) + Cytidine triphosphate + Hydrogen Ion => CDP-DG(15:0cycw5/19:0cycw7) + Pyrophosphate
PA(19:0cycw7/14:0) + Cytidine triphosphate + Hydrogen Ion => CDP-DG(19:0cycw7/14:0) + Pyrophosphate
PA(19:0cycw7/15:0cycw5) + Cytidine triphosphate + Hydrogen Ion => CDP-DG(19:0cycw7/15:0cycw5) + Pyrophosphate
PA(16:0/17:0cycw7) + Cytidine triphosphate + Hydrogen Ion => CDP-DG(16:0/17:0cycw7) + Pyrophosphate
PA(19:0cycw7/16:1(9Z)) + Cytidine triphosphate + Hydrogen Ion => CDP-DG(19:0cycw7/16:1(9Z)) + Pyrophosphate
PA(19:0cycw7/17:0cycw7) + Cytidine triphosphate + Hydrogen Ion => CDP-DG(19:0cycw7/17:0cycw7) + Pyrophosphate
PA(16:1(9Z)/15:0cycw5) + Cytidine triphosphate + Hydrogen Ion => CDP-DG(16:1(9Z)/15:0cycw5) + Pyrophosphate
PA(17:0cycw7/18:1(9Z)) + Cytidine triphosphate + Hydrogen Ion => CDP-DG(17:0cycw7/18:1(9Z)) + Pyrophosphate
PA(17:0cycw7/19:0cycw7) + Cytidine triphosphate + Hydrogen Ion => CDP-DG(17:0cycw7/19:0cycw7) + Pyrophosphate
PA(18:1(9Z)/15:0cycw5) + Cytidine triphosphate + Hydrogen Ion => CDP-DG(18:1(9Z)/15:0cycw5) + Pyrophosphate
PA(16:1(9Z)/17:0cycw7) + Cytidine triphosphate + Hydrogen Ion => CDP-DG(16:1(9Z)/17:0cycw7) + Pyrophosphate
PA(16:1(9Z)/19:0cycw7) + Cytidine triphosphate + Hydrogen Ion => CDP-DG(16:1(9Z)/19:0cycw7) + Pyrophosphate
PA(18:1(9Z)/17:0cycw7) + Cytidine triphosphate + Hydrogen Ion => CDP-DG(18:1(9Z)/17:0cycw7) + Pyrophosphate
PA(17:0cycw7/15:0cycw5) + Cytidine triphosphate + Hydrogen Ion => CDP-DG(17:0cycw7/15:0cycw5) + Pyrophosphate
PA(17:0cycw7/16:0) + Cytidine triphosphate + Hydrogen Ion => CDP-DG(17:0cycw7/16:0) + Pyrophosphate
PA(17:0cycw7/16:1(9Z)) + Cytidine triphosphate + Hydrogen Ion => CDP-DG(17:0cycw7/16:1(9Z)) + Pyrophosphate
PA(17:0cycw7/17:0cycw7) + Cytidine triphosphate + Hydrogen Ion => CDP-DG(17:0cycw7/17:0cycw7) + Pyrophosphate
PA(10:0/10:0) + Cytidine triphosphate + Hydrogen Ion => CDP-DG(10:0/10:0) + Pyrophosphate
PA(16:0/12:0(3-OH)) + Cytidine triphosphate + Hydrogen Ion => CDP-DG(16:0/12:0(3-OH)) + Pyrophosphate
PA(16:0/15:0) + Cytidine triphosphate + Hydrogen Ion => CDP-DG(16:0/15:0) + Pyrophosphate
PA(10:0/12:0) + Cytidine triphosphate + Hydrogen Ion => CDP-DG(10:0/12:0) + Pyrophosphate
PA(10:0/14:0) + Cytidine triphosphate + Hydrogen Ion => CDP-DG(10:0/14:0) + Pyrophosphate
PA(16:0/18:0) + Cytidine triphosphate + Hydrogen Ion => CDP-DG(16:0/18:0) + Pyrophosphate
PA(10:0/15:0) + Cytidine triphosphate + Hydrogen Ion => CDP-DG(10:0/15:0) + Pyrophosphate
PA(10:0/16:0) + Cytidine triphosphate + Hydrogen Ion => CDP-DG(10:0/16:0) + Pyrophosphate
PA(16:0/i-19:0) + Cytidine triphosphate + Hydrogen Ion => CDP-DG(16:0/i-19:0) + Pyrophosphate
PA(10:0/16:1(9Z)) + Cytidine triphosphate + Hydrogen Ion => CDP-DG(10:0/16:1(9Z)) + Pyrophosphate
PA(16:1(9Z)/10:0(3-OH)) + Cytidine triphosphate + Hydrogen Ion => CDP-DG(16:1(9Z)/10:0(3-OH)) + Pyrophosphate
PA(10:0/18:0) + Cytidine triphosphate + Hydrogen Ion => CDP-DG(10:0/18:0) + Pyrophosphate
PA(16:1(9Z)/12:0(3-OH)) + Cytidine triphosphate + Hydrogen Ion => CDP-DG(16:1(9Z)/12:0(3-OH)) + Pyrophosphate
PA(10:0/18:1(9Z)) + Cytidine triphosphate + Hydrogen Ion => CDP-DG(10:0/18:1(9Z)) + Pyrophosphate
PA(16:1(9Z)/15:0) + Cytidine triphosphate + Hydrogen Ion => CDP-DG(16:1(9Z)/15:0) + Pyrophosphate
PA(16:1(9Z)/18:0) + Cytidine triphosphate + Hydrogen Ion => CDP-DG(16:1(9Z)/18:0) + Pyrophosphate
PA(16:1(9Z)/i-19:0) + Cytidine triphosphate + Hydrogen Ion => CDP-DG(16:1(9Z)/i-19:0) + Pyrophosphate
PA(10:0/19:1(9Z)) + Cytidine triphosphate + Hydrogen Ion => CDP-DG(10:0/19:1(9Z)) + Pyrophosphate
PA(12:0/10:0) + Cytidine triphosphate + Hydrogen Ion => CDP-DG(12:0/10:0) + Pyrophosphate
PA(18:0/14:0) + Cytidine triphosphate + Hydrogen Ion => CDP-DG(18:0/14:0) + Pyrophosphate
PA(18:0/15:0) + Cytidine triphosphate + Hydrogen Ion => CDP-DG(18:0/15:0) + Pyrophosphate
PA(18:0/16:0) + Cytidine triphosphate + Hydrogen Ion => CDP-DG(18:0/16:0) + Pyrophosphate
PA(12:0/14:0) + Cytidine triphosphate + Hydrogen Ion => CDP-DG(12:0/14:0) + Pyrophosphate
PA(12:0/15:0) + Cytidine triphosphate + Hydrogen Ion => CDP-DG(12:0/15:0) + Pyrophosphate
PA(18:0/16:1(9Z)) + Cytidine triphosphate + Hydrogen Ion => CDP-DG(18:0/16:1(9Z)) + Pyrophosphate
PA(12:0/16:0) + Cytidine triphosphate + Hydrogen Ion => CDP-DG(12:0/16:0) + Pyrophosphate
PA(18:0/18:0) + Cytidine triphosphate + Hydrogen Ion => CDP-DG(18:0/18:0) + Pyrophosphate
PA(12:0/16:1(9Z)) + Cytidine triphosphate + Hydrogen Ion => CDP-DG(12:0/16:1(9Z)) + Pyrophosphate
PA(18:0/18:1(9Z)) + Cytidine triphosphate + Hydrogen Ion => CDP-DG(18:0/18:1(9Z)) + Pyrophosphate
PA(12:0/18:0) + Cytidine triphosphate + Hydrogen Ion => CDP-DG(12:0/18:0) + Pyrophosphate
PA(18:0/19:1(9Z)) + Cytidine triphosphate + Hydrogen Ion => CDP-DG(18:0/19:1(9Z)) + Pyrophosphate
PA(12:0/18:1(9Z)) + Cytidine triphosphate + Hydrogen Ion => CDP-DG(12:0/18:1(9Z)) + Pyrophosphate
PA(12:0/19:1(9Z)) + Cytidine triphosphate + Hydrogen Ion => CDP-DG(12:0/19:1(9Z)) + Pyrophosphate
PA(18:1(9Z)/10:0(3-OH)) + Cytidine triphosphate + Hydrogen Ion => CDP-DG(18:1(9Z)/10:0(3-OH)) + Pyrophosphate
PA(18:1(9Z)/15:0) + Cytidine triphosphate + Hydrogen Ion => CDP-DG(18:1(9Z)/15:0) + Pyrophosphate
PA(18:1(9Z)/19:1(9Z)) + Cytidine triphosphate + Hydrogen Ion => CDP-DG(18:1(9Z)/19:1(9Z)) + Pyrophosphate
PA(19:1(9Z)/14:0) + Cytidine triphosphate + Hydrogen Ion => CDP-DG(19:1(9Z)/14:0) + Pyrophosphate
PA(19:1(9Z)/16:0) + Cytidine triphosphate + Hydrogen Ion => CDP-DG(19:1(9Z)/16:0) + Pyrophosphate
PA(19:1(9Z)/18:0) + Cytidine triphosphate + Hydrogen Ion => CDP-DG(19:1(9Z)/18:0) + Pyrophosphate
PA(19:1(9Z)/19:1(9Z)) + Cytidine triphosphate + Hydrogen Ion => CDP-DG(19:1(9Z)/19:1(9Z)) + Pyrophosphate
PA(14:0/10:0) + Cytidine triphosphate + Hydrogen Ion => CDP-DG(14:0/10:0) + Pyrophosphate
PA(14:0/12:0) + Cytidine triphosphate + Hydrogen Ion => CDP-DG(14:0/12:0) + Pyrophosphate
PA(14:0/15:0) + Cytidine triphosphate + Hydrogen Ion => CDP-DG(14:0/15:0) + Pyrophosphate
PA(14:0/18:0) + Cytidine triphosphate + Hydrogen Ion => CDP-DG(14:0/18:0) + Pyrophosphate
PA(14:0/19:1(9Z)) + Cytidine triphosphate + Hydrogen Ion => CDP-DG(14:0/19:1(9Z)) + Pyrophosphate
PA(15:0/10:0) + Cytidine triphosphate + Hydrogen Ion => CDP-DG(15:0/10:0) + Pyrophosphate
PA(15:0/12:0) + Cytidine triphosphate + Hydrogen Ion => CDP-DG(15:0/12:0) + Pyrophosphate
PA(15:0/14:0) + Cytidine triphosphate + Hydrogen Ion => CDP-DG(15:0/14:0) + Pyrophosphate
PA(15:0/15:0) + Cytidine triphosphate + Hydrogen Ion => CDP-DG(15:0/15:0) + Pyrophosphate
PA(15:0/16:0) + Cytidine triphosphate + Hydrogen Ion => CDP-DG(15:0/16:0) + Pyrophosphate
PA(15:0/16:1(9Z)) + Cytidine triphosphate + Hydrogen Ion => CDP-DG(15:0/16:1(9Z)) + Pyrophosphate
PA(15:0/18:0) + Cytidine triphosphate + Hydrogen Ion => CDP-DG(15:0/18:0) + Pyrophosphate
PA(15:0/18:1(9Z)) + Cytidine triphosphate + Hydrogen Ion => CDP-DG(15:0/18:1(9Z)) + Pyrophosphate
PA(15:0/19:1(9Z)) + Cytidine triphosphate + Hydrogen Ion => CDP-DG(15:0/19:1(9Z)) + Pyrophosphate
PA(16:0/10:0) + Cytidine triphosphate + Hydrogen Ion => CDP-DG(16:0/10:0) + Pyrophosphate
PA(10:0(3-OH)/10:0) + Cytidine triphosphate + Hydrogen Ion => CDP-DG(10:0(3-OH)/10:0) + Pyrophosphate
PA(10:0(3-OH)/12:0(3-OH)) + Cytidine triphosphate + Hydrogen Ion => CDP-DG(10:0(3-OH)/12:0(3-OH)) + Pyrophosphate
PA(10:0(3-OH)/12:0) + Cytidine triphosphate + Hydrogen Ion => CDP-DG(10:0(3-OH)/12:0) + Pyrophosphate
PA(10:0(3-OH)/15:0cycw5) + Cytidine triphosphate + Hydrogen Ion => CDP-DG(10:0(3-OH)/15:0cycw5) + Pyrophosphate
PA(10:0(3-OH)/16:1(9Z)) + Cytidine triphosphate + Hydrogen Ion => CDP-DG(10:0(3-OH)/16:1(9Z)) + Pyrophosphate
PA(10:0(3-OH)/16:0) + Cytidine triphosphate + Hydrogen Ion => CDP-DG(10:0(3-OH)/16:0) + Pyrophosphate
PA(10:0(3-OH)/17:0cycw7) + Cytidine triphosphate + Hydrogen Ion => CDP-DG(10:0(3-OH)/17:0cycw7) + Pyrophosphate
PA(10:0(3-OH)/19:0cycw7) + Cytidine triphosphate + Hydrogen Ion => CDP-DG(10:0(3-OH)/19:0cycw7) + Pyrophosphate
PA(10:0(3-OH)/i-19:0) + Cytidine triphosphate + Hydrogen Ion => CDP-DG(10:0(3-OH)/i-19:0) + Pyrophosphate
PA(10:0/10:0(3-OH)) + Cytidine triphosphate + Hydrogen Ion => CDP-DG(10:0/10:0(3-OH)) + Pyrophosphate
PA(10:0/12:0(3-OH)) + Cytidine triphosphate + Hydrogen Ion => CDP-DG(10:0/12:0(3-OH)) + Pyrophosphate
PA(12:0(3-OH)/10:0(3-OH)) + Cytidine triphosphate + Hydrogen Ion => CDP-DG(12:0(3-OH)/10:0(3-OH)) + Pyrophosphate
PA(12:0(3-OH)/10:0) + Cytidine triphosphate + Hydrogen Ion => CDP-DG(12:0(3-OH)/10:0) + Pyrophosphate
PA(12:0(3-OH)/14:0(3-OH)) + Cytidine triphosphate + Hydrogen Ion => CDP-DG(12:0(3-OH)/14:0(3-OH)) + Pyrophosphate
PA(12:0(3-OH)/14:0) + Cytidine triphosphate + Hydrogen Ion => CDP-DG(12:0(3-OH)/14:0) + Pyrophosphate
PA(12:0(3-OH)/15:0) + Cytidine triphosphate + Hydrogen Ion => CDP-DG(12:0(3-OH)/15:0) + Pyrophosphate
PA(12:0(3-OH)/15:0cycw5) + Cytidine triphosphate + Hydrogen Ion => CDP-DG(12:0(3-OH)/15:0cycw5) + Pyrophosphate
PA(12:0(3-OH)/17:0cycw7) + Cytidine triphosphate + Hydrogen Ion => CDP-DG(12:0(3-OH)/17:0cycw7) + Pyrophosphate
PA(12:0(3-OH)/18:1(9Z)) + Cytidine triphosphate + Hydrogen Ion => CDP-DG(12:0(3-OH)/18:1(9Z)) + Pyrophosphate
PA(12:0(3-OH)/19:0cycw7) + Cytidine triphosphate + Hydrogen Ion => CDP-DG(12:0(3-OH)/19:0cycw7) + Pyrophosphate
PA(12:0(3-OH)/i-19:0) + Cytidine triphosphate + Hydrogen Ion => CDP-DG(12:0(3-OH)/i-19:0) + Pyrophosphate
PA(12:0/10:0(3-OH)) + Cytidine triphosphate + Hydrogen Ion => CDP-DG(12:0/10:0(3-OH)) + Pyrophosphate
PA(12:0/14:0(3-OH)) + Cytidine triphosphate + Hydrogen Ion => CDP-DG(12:0/14:0(3-OH)) + Pyrophosphate
PA(12:0/i-19:0) + Cytidine triphosphate + Hydrogen Ion => CDP-DG(12:0/i-19:0) + Pyrophosphate
PA(14:0(3-OH)/12:0(3-OH)) + Cytidine triphosphate + Hydrogen Ion => CDP-DG(14:0(3-OH)/12:0(3-OH)) + Pyrophosphate
PA(14:0(3-OH)/12:0) + Cytidine triphosphate + Hydrogen Ion => CDP-DG(14:0(3-OH)/12:0) + Pyrophosphate
PA(14:0(3-OH)/16:1(9Z)) + Cytidine triphosphate + Hydrogen Ion => CDP-DG(14:0(3-OH)/16:1(9Z)) + Pyrophosphate
PA(14:0(3-OH)/17:0cycw7) + Cytidine triphosphate + Hydrogen Ion => CDP-DG(14:0(3-OH)/17:0cycw7) + Pyrophosphate
PA(14:0/12:0(3-OH)) + Cytidine triphosphate + Hydrogen Ion => CDP-DG(14:0/12:0(3-OH)) + Pyrophosphate
PA(15:0/10:0(3-OH)) + Cytidine triphosphate + Hydrogen Ion => CDP-DG(15:0/10:0(3-OH)) + Pyrophosphate
PA(15:0/12:0(3-OH)) + Cytidine triphosphate + Hydrogen Ion => CDP-DG(15:0/12:0(3-OH)) + Pyrophosphate
PA(15:0cycw5/10:0(3-OH)) + Cytidine triphosphate + Hydrogen Ion => CDP-DG(15:0cycw5/10:0(3-OH)) + Pyrophosphate
PA(16:0/10:0(3-OH)) + Cytidine triphosphate + Hydrogen Ion => CDP-DG(16:0/10:0(3-OH)) + Pyrophosphate
PA(16:0/14:0(3-OH)) + Cytidine triphosphate + Hydrogen Ion => CDP-DG(16:0/14:0(3-OH)) + Pyrophosphate
PA(16:1(9Z)/14:0(3-OH)) + Cytidine triphosphate + Hydrogen Ion => CDP-DG(16:1(9Z)/14:0(3-OH)) + Pyrophosphate
PA(17:0cycw7/10:0(3-OH)) + Cytidine triphosphate + Hydrogen Ion => CDP-DG(17:0cycw7/10:0(3-OH)) + Pyrophosphate
PA(17:0cycw7/12:0(3-OH)) + Cytidine triphosphate + Hydrogen Ion => CDP-DG(17:0cycw7/12:0(3-OH)) + Pyrophosphate
PA(17:0cycw7/i-19:0) + Cytidine triphosphate + Hydrogen Ion => CDP-DG(17:0cycw7/i-19:0) + Pyrophosphate
PA(18:1(9Z)/12:0(3-OH)) + Cytidine triphosphate + Hydrogen Ion => CDP-DG(18:1(9Z)/12:0(3-OH)) + Pyrophosphate
PA(19:0cycw7/10:0(3-OH)) + Cytidine triphosphate + Hydrogen Ion => CDP-DG(19:0cycw7/10:0(3-OH)) + Pyrophosphate
PA(19:0cycw7/12:0(3-OH)) + Cytidine triphosphate + Hydrogen Ion => CDP-DG(19:0cycw7/12:0(3-OH)) + Pyrophosphate
PA(i-19:0/10:0(3-OH)) + Cytidine triphosphate + Hydrogen Ion => CDP-DG(i-19:0/10:0(3-OH)) + Pyrophosphate
PA(i-19:0/10:0) + Cytidine triphosphate + Hydrogen Ion => CDP-DG(i-19:0/10:0) + Pyrophosphate
PA(i-19:0/12:0(3-OH)) + Cytidine triphosphate + Hydrogen Ion => CDP-DG(i-19:0/12:0(3-OH)) + Pyrophosphate
PA(i-19:0/12:0) + Cytidine triphosphate + Hydrogen Ion => CDP-DG(i-19:0/12:0) + Pyrophosphate
PA(i-19:0/14:0(3-OH)) + Cytidine triphosphate + Hydrogen Ion => CDP-DG(i-19:0/14:0(3-OH)) + Pyrophosphate
PA(i-19:0/14:0) + Cytidine triphosphate + Hydrogen Ion => CDP-DG(i-19:0/14:0) + Pyrophosphate
PA(i-19:0/i-19:0) + Cytidine triphosphate + Hydrogen Ion => CDP-DG(i-19:0/i-19:0) + Pyrophosphate
PA(15:0cycw5/15:0cycw5) + Cytidine triphosphate + Hydrogen Ion => CDP-DG(15:0cycw5/15:0cycw5) + Pyrophosphate
PA(14:0/15:0cycw5) + Cytidine triphosphate + Hydrogen Ion => CDP-DG(14:0/15:0cycw5) + Pyrophosphate
PA(15:0cycw5/14:0) + Cytidine triphosphate + Hydrogen Ion => CDP-DG(15:0cycw5/14:0) + Pyrophosphate
PA(15:0cycw5/16:0) + Cytidine triphosphate + Hydrogen Ion => CDP-DG(15:0cycw5/16:0) + Pyrophosphate
PA(18:1(9Z)/19:0cycw7) + Cytidine triphosphate + Hydrogen Ion => CDP-DG(18:1(9Z)/19:0cycw7) + Pyrophosphate
PA(16:0/15:0cycw5) + Cytidine triphosphate + Hydrogen Ion => CDP-DG(16:0/15:0cycw5) + Pyrophosphate
PA(19:0cycw7/16:0) + Cytidine triphosphate + Hydrogen Ion => CDP-DG(19:0cycw7/16:0) + Pyrophosphate
PA(16:0/19:0cycw7) + Cytidine triphosphate + Hydrogen Ion => CDP-DG(16:0/19:0cycw7) + Pyrophosphate
PA(19:0cycw7/18:1(9Z)) + Cytidine triphosphate + Hydrogen Ion => CDP-DG(19:0cycw7/18:1(9Z)) + Pyrophosphate
PA(19:0cycw7/19:0cycw7) + Cytidine triphosphate + Hydrogen Ion => CDP-DG(19:0cycw7/19:0cycw7) + Pyrophosphate
PA(10:0/17:0cycw7) + Cytidine triphosphate + Hydrogen Ion => CDP-DG(10:0/17:0cycw7) + Pyrophosphate
PA(12:0(3-OH)/12:0(3-OH)) + Cytidine triphosphate + Hydrogen Ion => CDP-DG(12:0(3-OH)/12:0(3-OH)) + Pyrophosphate
PA(12:0(3-OH)/12:0) + Cytidine triphosphate + Hydrogen Ion => CDP-DG(12:0(3-OH)/12:0) + Pyrophosphate
PA(12:0/12:0(3-OH)) + Cytidine triphosphate + Hydrogen Ion => CDP-DG(12:0/12:0(3-OH)) + Pyrophosphate
PA(12:0/17:0cycw7) + Cytidine triphosphate + Hydrogen Ion => CDP-DG(12:0/17:0cycw7) + Pyrophosphate
PA(14:0(3-OH)/14:0(3-OH)) + Cytidine triphosphate + Hydrogen Ion => CDP-DG(14:0(3-OH)/14:0(3-OH)) + Pyrophosphate
PA(14:0(3-OH)/14:0) + Cytidine triphosphate + Hydrogen Ion => CDP-DG(14:0(3-OH)/14:0) + Pyrophosphate
PA(14:0(3-OH)/16:0) + Cytidine triphosphate + Hydrogen Ion => CDP-DG(14:0(3-OH)/16:0) + Pyrophosphate
PA(14:0/14:0(3-OH)) + Cytidine triphosphate + Hydrogen Ion => CDP-DG(14:0/14:0(3-OH)) + Pyrophosphate
PA(15:0/14:0(3-OH)) + Cytidine triphosphate + Hydrogen Ion => CDP-DG(15:0/14:0(3-OH)) + Pyrophosphate
PA(17:0cycw7/10:0) + Cytidine triphosphate + Hydrogen Ion => CDP-DG(17:0cycw7/10:0) + Pyrophosphate
PA(17:0cycw7/12:0) + Cytidine triphosphate + Hydrogen Ion => CDP-DG(17:0cycw7/12:0) + Pyrophosphate
PA(19:0cycw8/10:0) + Cytidine triphosphate + Hydrogen Ion => CDP-DG(19:0cycw8/10:0) + Pyrophosphate
PA(i-19:0/17:0cycw7) + Cytidine triphosphate + Hydrogen Ion => CDP-DG(i-19:0/17:0cycw7) + Pyrophosphate
PA(i-19:0/19:0cycw7) + Cytidine triphosphate + Hydrogen Ion => CDP-DG(i-19:0/19:0cycw7) + Pyrophosphate